Organism: Saccharomyces cerevisiae
Category: Metabolite Pathway / Metabolic

Summary:
The biosynthesis of cardiolipin (CL) begins in the endoplasmic reticulum. Glycerone phosphate interacts with an NADPH resulting in the release of NADP and glycerol 3-phosphate. Glycerol 3-phosphate reacts with glycerol-3-phosphate O-acyltransferase resulting in the release of 1-acyl-sn-glycerol 3-phosphate (lysophosphatidic acid or LysoPA). The resulting compound reacts with an acyl-CoA via lysophosphatidate acyltransferase, resulting in the release of a phosphatidic acid (PA or 1,2-diacyl-sn-glycerol 3-phosphate). Phosphatidic acid is transported to the mitochondrial outer membrane. Once in, it gets transported into the mitochondrial inner membrane. The phosphatidic acid reacts with cytidine triphosphate through a phosphatidate cytidyltransferase resulting in the release of a CDP-diacylglycerol (CDP-DG). The resulting compound reacts with a glycerol 3-phosphate through a CDP-diacylglycerol-glycerol-3-phosphate 3-phosphatidyltransferase resulting in the release of cytidine monophosphate and phosphatidylglycerophosphate (PGP). PGP reacts with phosphatidylglycerophosphatase GEP4 resulting in the release of phosphatidylglycerol (PG). PG reacts with a CDP-DG through a cardiolipin synthase resulting in the release of CL and cytidine monophosphate. Cardiolipin remodelling begins with the removal of an acyl chain to form 1-monolysocardiolipin (1-MLCL) via the lipase Cld1p. This is followed by the enzyme Taz1p transferring an acyl chain from a phospholipid (e.g. phosphatidylcholine) to reform cardiolipin.

Proteins:
Glycerol-3-phosphate O-acyltransferase 2 (GPT2, P36148); Glycerol-3-phosphate O-acyltransferase 1 (SCT1, P32784); acyl-CoA:lyso-phospholipid acyltransferase (ALE1, Q08548); Probable 1-acyl-sn-glycerol-3-phosphate acyltransferase (SLC1, P33333); Lipase 4 (TGL4, P36165); Lysophosphatidic acid:oleoyl-CoA acyltransferase 1 (LOA1, Q06508); Lipase 5 (TGL5, Q12043); CDP-diacylglycerol--glycerol-3-phosphate 3-phosphatidyltransferase (PGS1, P25578); Phosphatidate cytidylyltransferase, mitochondrial (TAM41, P53230); Phosphatidylglycerophosphatase GEP4, mitochondrial (GEP4, P38812); Protein UPS1, mitochondrial (UPS1, Q05776); Mitochondrial distribution and morphology protein 34 (MDM34, P53083); Phosphatidate cytidylyltransferase (CDS1, P38221); Mitochondrial distribution and morphology protein 35 (MDM35, O60200); Maintenance of mitochondrial morphology protein 1 (MMM1, P41800); Mitochondrial distribution and morphology protein 10 (MDM10, P18409); Mitochondrial distribution and morphology protein 12 (MDM12, Q92328); Cardiolipin synthase (CMP-forming) (CRD1, Q07560); lipase Cldp1 (CENPK1137D_3078, N1P9W4); transacylase Taz1p (CENPK1137D_1833, N1NWI7)

Metabolites:
(2E)-Hexadecenoyl-CoA; 1-MLCL(0:0/12:0/14:0/18:1(9Z)); 1-palmitoylglycerol 3-phosphate; 2-MLCL(12:0/14:0/18:1(9Z)/0:0); CDP-DG(12:0/14:0); CDP-DG(18:1(9Z)/22:0); CL(12:0/14:0/18:1(9Z)/22:0); Coenzyme A; Cytidine monophosphate; Cytidine triphosphate; Glycerol 3-phosphate; Glycerone phosphate; Hydrogen Ion; NADP; NADPH; PA(12:0/14:0); PG(16:0/16:0); PGP(16:0/16:0); Palmityl-CoA; Phosphate; Pyrophosphate; Water

Reactions and transport:
1. Hydrogen Ion + Glycerone phosphate + NADPH => NADP + Glycerol 3-phosphate
2. (2E)-Hexadecenoyl-CoA + Glycerol 3-phosphate => Coenzyme A + 1-palmitoylglycerol 3-phosphate; catalysed by Glycerol-3-phosphate O-acyltransferase (GPT2, SCT1)
3. Palmityl-CoA + 1-palmitoylglycerol 3-phosphate => Coenzyme A + PA(12:0/14:0); catalysed by oleoyl-CoA: lysophosphatidate acyltransferase (LOA1, ALE1, TGL4, SLC1, TGL5)
4. Transport: PA(12:0/14:0) [Mitochondrial Outer Membrane] => PA(12:0/14:0) [Inner Membrane]; transporter: Ups1/Mdm35p heterodimer (UPS1, MDM35)
5. Transport: PA(12:0/14:0) [Endoplasmic Reticulum] => PA(12:0/14:0) [Mitochondrial Outer Membrane]; transporter: ERMES COMPLEX (MMM1, MDM12, MDM10, MDM34)
6. Cytidine triphosphate + Hydrogen Ion + PA(12:0/14:0) => CDP-DG(12:0/14:0) + Pyrophosphate; catalysed by Phosphatidate cytidylyltransferase (CDS1, TAM41); EC 2.7.7.41
7. CDP-DG(12:0/14:0) + Glycerol 3-phosphate => Cytidine monophosphate + PGP(16:0/16:0) + Hydrogen Ion; catalysed by CDP-diacylglycerol--glycerol-3-phosphate 3-phosphatidyltransferase (PGS1); EC 2.7.8.5
8. Water + PGP(16:0/16:0) => PG(16:0/16:0) + Phosphate; catalysed by Phosphatidylglycerophosphatase GEP4, mitochondrial (GEP4); EC 3.1.3.27
9. PG(16:0/16:0) + CDP-DG(18:1(9Z)/22:0) => Cytidine monophosphate + CL(12:0/14:0/18:1(9Z)/22:0) + Hydrogen Ion; catalysed by Cardiolipin synthase (CMP-forming) (CRD1); EC 2.7.8.41
10. CL(12:0/14:0/18:1(9Z)/22:0) => CL(12:0/14:0/18:1(9Z)/22:0) (the change is not specified)
11. CL(12:0/14:0/18:1(9Z)/22:0) => 1-MLCL(0:0/12:0/14:0/18:1(9Z)); catalysed by lipase Cldp1 (CENPK1137D_3078)
12. 1-MLCL(0:0/12:0/14:0/18:1(9Z)) => 2-MLCL(12:0/14:0/18:1(9Z)/0:0)
13. 2-MLCL(12:0/14:0/18:1(9Z)/0:0) => 2-MLCL(12:0/14:0/18:1(9Z)/0:0) (the change is not specified)
14. 2-MLCL(12:0/14:0/18:1(9Z)/0:0) => CL(12:0/14:0/18:1(9Z)/22:0); catalysed by transacylase Taz1p (CENPK1137D_1833)

References:
PMID 8196651, PMID 7961476, PMID 15210723, PMID 7476212, PMID 8789261, PMID 9169874, PMID 11544256, PMID 8196765, PMID 24374639, PMID 7608137, PMID 1332308, PMID 8972579, PMID 8203164

Pathway: Cardiolipin Biosynthesis CL(12:0/14:0/18:1(9Z)/22:0) (SMP0005494, PW006292)